Reactions with no subsystem in Mycobacterium avium subsp. avium ATCC 25291
Subsystem of AGORA 1.03 Mycobacterium avium subsp. avium ATCC 25291, a genome-scale metabolic model of Mycobacterium avium subsp. avium ATCC 25291. It holds 21 reactions and 39 genes.

1. ATP synthase (four protons for one ATP)
   ADP [cytosol] + 4 H+ [extracellular space] + phosphate [cytosol] -> ATP [cytosol] + H2O [cytosol] + 3 H+ [cytosol]
   Genes: 553481.3.peg.1299 and 553481.3.peg.1300 and 553481.3.peg.1301 and 553481.3.peg.1302 and 553481.3.peg.1303 and 553481.3.peg.1304 and 553481.3.peg.1305 and 553481.3.peg.1306

2. cytochrome oxidase bd (ubiquinol-8: 2 protons)
   2 H+ [cytosol] + 0.5 O2 [cytosol] + Ubiquinol-8 [cytosol] -> H2O [cytosol] + 2 H+ [extracellular space] + Ubiquinone-8 [cytosol]
   Genes: 553481.3.peg.1938 and 553481.3.peg.1939 and 553481.3.peg.1940

3. formate dehydrogenase (quinone-8: 2 protons), EC 1.2.2.1
   Formate [cytosol] + 3 H+ [cytosol] + Ubiquinone-8 [cytosol] -> CO2 [cytosol] + 2 H+ [extracellular space] + Ubiquinol-8 [cytosol]
   Genes: g.2261.peg.3318 and g.2261.peg.3710 and unknown genes

4. FMNH2-dependent monooxygenase, EC 1.14.14.5
   Reduced FMN + Isethionic acid + O2 -> FMN + glycolaldehyde + H2O + H+ + Sulfite  (cytosol)
   Genes: g.2261.peg.3070 or g.2261.peg.2084

5. FMNH2-dependent monooxygenase (methanesulfonate), EC 1.14.14.34, 1.14.14.5, 1.14.14.
   Reduced FMN + methanesulfonate + O2 -> formaldehyde + FMN + H2O + H+ + Sulfite  (cytosol)
   Genes: g.2261.peg.2084 or g.2261.peg.3070

6. FMNH2-dependent monooxygenase (ethanesulfonate)
   ethanesulfonate + Reduced FMN + O2 -> acetaldehyde + FMN + H2O + H+ + Sulfite  (cytosol)
   Genes: g.2261.peg.3070 or g.2261.peg.2084

7. FMNH2-dependent monooxygenase (butanesulfonate), EC 1.14.14.5
   butanesulfonate + Reduced FMN + O2 -> Butanal + FMN + H2O + H+ + Sulfite  (cytosol)
   Genes: g.2261.peg.3070 or g.2261.peg.2084

8. FMN-dependent monooxygenase (hexanesulfonate)
   Reduced FMN + hexanesulfonate + O2 -> FMN + H2O + H+ + hexanal + Sulfite  (cytosol)
   Genes: g.2261.peg.2084 or g.2261.peg.3070

9. FMNH2-dependent monooxygenase (sulfoacetate)
   Reduced FMN + O2 + sulfoacetate -> FMN + glyoxylate + H2O + H+ + Sulfite  (cytosol)
   Genes: g.2261.peg.3070 or g.2261.peg.2084

10. ferredoxin oxidoreductase
   Reduced ferredoxin + NADP+ <-> Oxidized ferredoxin + H+ + NADPH  (cytosol)
   Genes: g.2261.peg.2193 or g.2261.peg.4317

11. hydrogenase (ubiquinone-8: 2 protons)
   Hydrogen [cytosol] + 2 H+ [cytosol] + Ubiquinone-8 [cytosol] -> 2 H+ [extracellular space] + Ubiquinol-8 [cytosol]
   Genes: unknown genes and g.2261.peg.1284 and unknown genes

12. NADH dehydrogenase (ubiquinone-8 )
   H+ + NADH + Ubiquinone-8 -> NAD+ + Ubiquinol-8  (cytosol)
   Genes: g.2261.peg.1092 or g.2261.peg.2420 or g.2261.peg.4124 or g.2261.peg.3569

13. NADH dehydrogenase (ubiquinone-8 & 3.5 protons), EC 1.6.5.3
   4.5 H+ [cytosol] + NADH [cytosol] + Ubiquinone-8 [cytosol] -> 3.5 H+ [extracellular space] + NAD+ [cytosol] + Ubiquinol-8 [cytosol]
   Genes: (g.2261.peg.4322 and unknown gene) or (g.2261.peg.2234 and g.2261.peg.2026 and g.2261.peg.2100 and g.2261.peg.2803 and g.2261.peg.2258 and g.2261.peg.2831 and g.2261.peg.2506 and g.2261.peg.2424 and g.2261.peg.2421 and g.2261.peg.2512 and g.2261.peg.2630 and g.2261.peg.2192 and g.2261.peg.2899 and g.2261.peg.2251)

14. NADH dehydrogenase (demethylmenaquinone-8 & 2.8 protons), EC 1.6.5.3
   2-Demethylmenaquinone 8 [cytosol] + 3.8 H+ [cytosol] + NADH [cytosol] -> 2-Demethylmenaquinol 8 [cytosol] + 2.8 H+ [extracellular space] + NAD+ [cytosol]
   Genes: g.2261.peg.4322 and unknown gene

15. NADH dehydrogenase (demethylmenaquinone-8 & 0 protons)
   2-Demethylmenaquinone 8 + H+ + NADH -> 2-Demethylmenaquinol 8 + NAD+  (cytosol)
   Genes: g.2261.peg.1092 or g.2261.peg.2420 or g.2261.peg.4124 or g.2261.peg.3569

16. nitrite Reductase (NADH), EC 1.7.1.15, 1.7.1.4
   5 H+ + 3 NADH + Nitrite -> 2 H2O + 3 NAD+ + Ammonium  (cytosol)
   Genes: 553481.3.peg.4300 and 553481.3.peg.4301

17. Nitrite reductase (NADP), EC 1.7.1.4
   5 H+ + 3 NADPH + Nitrite -> 2 H2O + 3 NADP+ + Ammonium  (cytosol)
   Genes: 553481.3.peg.4300 and 553481.3.peg.4301

18. cytochrome oxidase bd (menaquinol-8: 2 protons)
   2 H+ [cytosol] + Menaquinol 8 [cytosol] + 0.5 O2 [cytosol] -> H2O [cytosol] + 2 H+ [extracellular space] + Menaquinone 8 [cytosol]
   Genes: 553481.3.peg.1938 and 553481.3.peg.1939 and 553481.3.peg.1940

19. NADH dehydrogenase (menaquinone-8 & 0 protons)
   H+ + Menaquinone 8 + NADH -> Menaquinol 8 + NAD+  (cytosol)
   Genes: g.2261.peg.2420 or g.2261.peg.4124 or g.2261.peg.3569 or g.2261.peg.1092

20. NADH dehydrogenase (menaquinone-8 & 2 protons), EC 1.6.5.3
   3 H+ [cytosol] + Menaquinone 8 [cytosol] + NADH [cytosol] -> 2 H+ [extracellular space] + Menaquinol 8 [cytosol] + NAD+ [cytosol]
   Genes: g.2261.peg.4322 and unknown gene

21. biomass232
   0.0079397 10-Formyltetrahydrofolate + 0.0079397 2-Demethylmenaquinone 8 + 0.0079397 5-Methyltetrahydrofolate + 0.0079397 acyl carrier protein + 0.0018061 Peptidoglycan polymer (n subunits) + 0.0079397 Adenosylcobalamin + 0.0018061 Anteisoheptadecanoyllipoteichoic acid (n=24), linked, unsubstituted + 0.0018061 Anteisoheptadecanoyllipoteichoic acid (n=24), linked, N-acetyl-D-glucosamine + 0.0018061 Anteisoheptadecanoyllipoteichoic acid (n=24), linked, D-alanine substituted + 0.0018061 Anteisoheptadecanoyllipoteichoic acid (n=24), linked, glucose substituted + 0.26756 L-alanine + 0.0079397 S-Adenosyl-L-methionine + 0.1934 L-argininium(1+) + 0.14833 L-asparagine + 0.14833 L-aspartate(1-) + 41.2914 ATP + 0.0079397 calcium(2+) + 0.0079397 Chloride + 0.0085871 cardiolipin (tetraoctadecanoyl, n-C18:0) + 0.0085871 cardiolipin (14-methyl-hexadecanoyl, anteiso-C17) + 0.0085871 cardiolipin (15-methyl-hexadecanoyl, iso-C17) + 0.0079397 CoA + 0.0079397 Co2+ + 0.026124 CTP + 0.0079397 Cu2+ + 0.056954 L-cysteine + 0.0082641 dATP + 0.018604 dCTP + 0.018604 dGTP + DNA replication + 0.0082641 dTTP + 0.0079397 FAD + 0.0079397 Fe2+ + 0.0079397 Fe3+ + 0.26101 L-glutamine + 0.26101 L-glutamate(1-) + 0.40933 Glycine + 0.0018061 glycerol teichoic acid (n=45), linked, unsubstituted + 0.0018061 glycerol teichoic acid (n=45), linked, D-ala substituted + 0.0018061 glycerol teichoic acid (n=45), linked, glucose substituted + 0.0079397 Reduced glutathione + 0.042403 GTP + 41.257 H+ + 0.081948 L-histidine + 0.0018061 Isoheptadecanoyllipoteichoic acid (n=24), linked, unsubstituted + 0.0018061 Isoheptadecanoyllipoteichoic acid (n=24), linked, N-acetyl-D-glucosamine + 0.0018061 Isoheptadecanoyllipoteichoic acid (n=24), linked, D-alanine substituted + 0.0018061 Isoheptadecanoyllipoteichoic acid (n=24), linked, glucose substituted + 0.27043 L-isoleucine + 0.0079397 potassium + 0.34746 L-leucine + 0.3237 L-lysinium(1+) + 0.1135 L-methionine + 0.0079397 magnesium + 0.0079397 Mn2+ + 0.0079397 Menaquinone 8 + 0.0079397 NAD+ + 0.0079397 NADP+ + 0.0085871 phosphatidylethanolamine (dioctadecanoyl, n-C18:0) + 0.0085871 Phosphatidylethanolamine (14-methyl-hexadecanoyl, anteiso-C17) + 0.0085871 Phosphatidylethanolamine (15-methyl-hexadecanoyl, iso-C17) + 0.0085871 Phosphatidylglycerol (dioctadecanoyl, n-C18:0) + 0.0085871 Phosphatidylglycerol (14-methyl-hexadecanoyl, anteiso-C17) + 0.0085871 Phosphatidylglycerol (15-methyl-hexadecanoyl, iso-C17) + 0.17619 L-phenylalanine + 0.0079397 Protoheme + 0.16103 L-proline + Protein biosynthesis + 0.0079397 Putrescine + 0.0079397 Pyridoxal 5-phosphate + 0.0079397 Ubiquinone-8 + 0.0079397 Riboflavin + RNA transcription + 0.21675 L-serine + 0.0079397 Siroheme + 0.0079397 sulfate + 0.0079397 Spermidine + 0.0018061 Stearoyllipoteichoic acid (n=24), linked, unsubstituted + 0.0018061 Stearoyllipoteichoic acid (n=24), linked, N-acetyl-D-glucosamine + 0.0018061 Stearoyllipoteichoic acid (n=24), linked, D-alanine substituted + 0.0018061 Stearoyllipoteichoic acid (n=24), linked, glucose substituted + 0.0018061 minor teichoic acid (acetylgalactosamine glucose phosphate, n=30) + 0.0079397 5,6,7,8-Tetrahydrofolate + 0.0079397 Thiamine diphosphate + 0.18684 L-threonine + 0.054496 L-tryptophan + 0.11104 L-tyrosine + 0.0018061 Undecaprenyl diphosphate + 0.028225 UTP + 0.30772 L-valine + 0.0079397 Zinc -> 0.0072242 Peptidoglycan polymer (n-1 subunits) + 41.257 ADP + 0.0079397 apoprotein + Produced biomass + 0.0079397 Cobinamide + 0.0079397 5,6-Dimethylbenzimidazole + 45.354 H2O + 41.2491 phosphate + 0.18488 Diphosphate  (cytosol)